Glutathione metabolism in Stenotrophomonas maltophilia PML168
Subsystem of AGORA2 Stenotrophomonas maltophilia PML168, a genome-scale metabolic model of Stenotrophomonas maltophilia PML168, version 2.01. It holds 13 reactions and 28 genes.

1. (5-Glutamyl)-peptide:amino-acid 5-glutamyltransferase, EC 2.3.2.2
   L-3-Cyanoalanine + L-glutamate + H+ <-> gamma-Glutamyl-beta-cyanoalanine + H2O  (cytosol)
   Genes: BN96_RS04350 or BN96_RS07340

2. (5-Glutamyl)-peptide:amino-acid 5-glutamyltransferase, EC 2.3.2.2
   L-3-Cyanoalanine + L-glutamate + 2 H+ -> gamma-Glutamyl-3-aminopropiononitrile + CO2 + H2O  (cytosol)
   Genes: BN96_RS07340 or BN96_RS04350

3. (5-L-Glutamyl)-L-amino-acid 5-glutamyltransferase (cyclizing)
   L-gamma-Glutamyl-L-amino acid <-> 5-oxoprolinate + L-2-Amino acid  (cytosol)
   Genes: WP_019184527.1

4. Alanyl Aminopeptidase (Cys-Gly), EC 3.4.11.1, 3.4.11.2, 3.4.11.23, 3.4.13.-, 3.4.13.18
   L-cysteinylglycine + H2O -> L-cysteine + Glycine  (cytosol)
   Genes: (BN96_RS13800 or BN96_RS10410) or BN96_RS00845 or BN96_RS19390 or BN96_RS16410 or BN96_RS19390 or (WP_019182408.1 or WP_019184559.1)

5. Gamma-Glutamylcysteine Synthetase, EC 6.3.2.2
   ATP + L-cysteine + L-glutamate -> ADP + gamma-L-Glutamyl-L-cysteine + H+ + phosphate  (cytosol)
   Genes: BN96_RS06985 or WP_019183743.1

6. Glutathione Synthetase, EC 6.3.2.3
   ATP + gamma-L-Glutamyl-L-cysteine + Glycine -> ADP + Reduced glutathione + H+ + phosphate  (cytosol)
   Genes: BN96_RS14340

7. Glutathione: 15-HPETE oxidoreductase
   15(S)-HPETE(1-) + 2 Reduced glutathione <-> Oxidized glutathione + H2O + (15S)-15-Hydroxy-5,8,11-cis-13-trans-eicosatetraenoate  (cytosol)
   Genes: WP_019184029.1 or WP_019182904.1 or BN96_RS08575 or BN96_RS02680 or WP_019185945.1 or WP_019185745.1 or BN96_RS18535

8. glutathione disulfide reductase, EC 1.8.1.7
   2 Reduced glutathione + NADP+ <-> Oxidized glutathione + H+ + NADPH  (cytosol)
   Genes: BN96_RS01240

9. Glutathione Peroxidase, EC 1.11.1.9
   2 Reduced glutathione + Hydrogen peroxide -> Oxidized glutathione + 2 H2O  (cytosol)
   Genes: (WP_019184029.1 or BN96_RS18535 or WP_019185745.1 or WP_019185945.1 or BN96_RS02680 or WP_019182904.1 or BN96_RS08575) or (WP_019184029.1 or WP_019182904.1 or BN96_RS08575 or WP_019185945.1 or BN96_RS02680 or WP_019185745.1 or BN96_RS18535)

10. Glutathione:poly(4-glutamyl-cysteinyl)glycine 4-glutamylcysteinyltransferase
   (gamma-Glutamylcysteine)n-glycine + Reduced glutathione <-> [Glu(-Cys)]n+1-Gly + Glycine  (cytosol)
   Genes: WP_019183238.1 or WP_026069875.1

11. (5-L-Glutamyl)-L-Amino-Acid 5-Glutamyltransferase (Cyclizing), EC 2.3.2.4
   gamma-L-Glutamyl-L-cysteine -> 5-oxoprolinate + L-cysteine  (cytosol)
   Genes: WP_019184527.1

12. Gamma-glutamyltransferase, EC 2.3.2.2
   L-cysteinylglycine + L-glutamate -> Reduced glutathione + H2O  (cytosol)
   Genes: BN96_RS04350 or BN96_RS07340

13. trypanothione:hydroperoxide oxidoreductase
   N1,N8-Bis(glutathionyl)spermidine + Hydroperoxide <-> H2O + ROH + Trypanothione disulfide  (cytosol)
   Genes: WP_019186086.1 or WP_019185678.1 or BN96_RS19255 or WP_019183298.1 or WP_019182410.1

Genes: BN96_RS04350, BN96_RS07340, WP_019184527.1, BN96_RS13800, BN96_RS10410, BN96_RS00845, BN96_RS19390, BN96_RS16410, WP_019182408.1, WP_019184559.1, BN96_RS06985, WP_019183743.1, WP_019184029.1, WP_019182904.1, BN96_RS08575, BN96_RS02680, WP_019185945.1, WP_019185745.1, BN96_RS18535, BN96_RS01240, BN96_RS14340, WP_019183238.1, WP_026069875.1, WP_019186086.1, WP_019185678.1, BN96_RS19255, WP_019183298.1, WP_019182410.1